One subsystem of AGORA2 Streptococcus pneumoniae GA47760, a genome-scale metabolic model of Streptococcus pneumoniae GA47760, version 2.01: 11 reactions and 9 genes.

reaction | equation | compartment | EC | gene rule | PMID
adenylsuccinate lyase | N6-(1,2-Dicarboxyethyl)-AMP <-> AMP + Fumarate | cytosol | 4.3.2.2 | CN41_RS03235 | -
adenylosuccinate lyase | (S)-2-[5-Amino-1-(5-phospho-D-ribosyl)imidazole-4-carboxamido]succinate <-> 5-Amino-1-(5-Phospho-D-ribosyl)imidazole-4-carboxamide + Fumarate | cytosol | 4.3.2.2 | CN41_RS03235 | -
Phosphoribosylaminoimidazolecarboxamide Formyltransferase | 10-Formyltetrahydrofolate + 5-Amino-1-(5-Phospho-D-ribosyl)imidazole-4-carboxamide <-> 5-Formamido-1-(5-phospho-D-ribosyl)imidazole-4-carboxamide + 5,6,7,8-Tetrahydrofolate | cytosol | 2.1.2.3 | 760846.3.34_12.peg | -
IMP Cyclohydrolase | H2O + IMP <-> 5-Formamido-1-(5-phospho-D-ribosyl)imidazole-4-carboxamide | cytosol | 2.1.2.3, 3.5.4.10 | 760846.3.34_12.peg | -
Glutamine Phosphoribosyldiphosphate Amidotransferase | L-glutamine + H2O + 5-Phospho-alpha-D-ribose 1-diphosphate -> L-glutamate + Diphosphate + 5-Phospho-beta-D-ribosylamine | cytosol | 2.4.2.14 | 760846.3.30.peg | -
phosphoribosylglycinamide synthetase | ATP + Glycine + 5-Phospho-beta-D-ribosylamine -> ADP + N1-(5-Phospho-D-ribosyl)glycinamide + H+ + phosphate | cytosol | 6.3.4.13 | 760846.3.35.peg | -
phosphoribosylglycinamide formyltransferase, irreversible | 10-Formyltetrahydrofolate + N1-(5-Phospho-D-ribosyl)glycinamide -> N2-Formyl-N1-(5-phospho-D-ribosyl)glycinamide + H+ + 5,6,7,8-Tetrahydrofolate | cytosol | 2.1.2.2 | 760846.3.32_3.peg | -
Phosphoribosylformylglycinamidine Synthase | ATP + N2-Formyl-N1-(5-phospho-D-ribosyl)glycinamide + L-glutamine + H2O -> ADP + 2-(Formamido)-N1-(5-phospho-D-ribosyl)acetamidine + L-glutamate + H+ + phosphate | cytosol | 6.3.5.3 | 760846.3.29_5_6.peg or 760846.3.29_5_6.peg | -
phosphoribosylaminoimidazole synthase | ATP + 2-(Formamido)-N1-(5-phospho-D-ribosyl)acetamidine -> ADP + 5-amino-1-(5-phospho-D-ribosyl)imidazole + 2 H+ + phosphate | cytosol | 6.3.3.1 | 760846.3.31_8.peg | -
Phosphoribosylaminoimidazole carboxylase | 5-amino-1-(5-phospho-D-ribosyl)imidazole + ATP + Bicarbonate -> 5-amino-1-(5-phospho-D-ribosyl)imidazole-4-carboxylate + ADP + H+ + phosphate | cytosol | 4.1.1.21 | 760846.3.38_9.peg | -
phosphoribosylaminoimidazolesuccinocarboxamide synthase | 5-amino-1-(5-phospho-D-ribosyl)imidazole-4-carboxylate + L-aspartate + ATP -> (S)-2-[5-Amino-1-(5-phospho-D-ribosyl)imidazole-4-carboxamido]succinate + ADP + H+ + phosphate | cytosol | 6.3.2.6 | 760846.3.28_10.peg | -

Genes: CN41_RS03235, 760846.3.34_12.peg, 760846.3.38_9.peg, 760846.3.32_3.peg, 760846.3.30.peg, 760846.3.35.peg, 760846.3.31_8.peg, 760846.3.28_10.peg, 760846.3.29_5_6.peg

Subsystem: Purine synthesis